AGORA2 Clostridium botulinum BKT015925: Pyruvate metabolism
Organism: Clostridium botulinum BKT015925
20 reactions and 43 genes.

reaction | equation | compartment | EC | gene rule | PMID
acetate kinase | Acetate + ATP <-> Acetyl phosphate + ADP | cytosol | 2.7.2.1 | CBC4_RS07385 or WP_013725680.1 | -
phosphotransacetylase | Acetyl-CoA + phosphate <-> Acetyl phosphate + CoA | cytosol | 2.3.1.8 | WP_013725681.1 or CBC4_RS07390 | -
Acyl-CoA hydrolase | Acyl coenzyme A + H2O <-> R total + CoA + 2 H+ | cytosol | - | WP_013724613.1 | -
(R)-Acetoin racemase | (R)-Acetoin <-> (S)-Acetoin | cytosol | - | CBC4_RS07445 or WP_013725691.1 | -
(S)-alpha-hydroxyglutarate dehydrogenase | NAD+ + (S)-2-Hydroxyglutarate <-> 2-Oxoglutarate + H+ + NADH | cytosol | - | WP_013726621.1 | -
alcohol dehydrogenase (glycerol) | D-Glyceraldehyde + H+ + NADH <-> Glycerol + NAD+ | cytosol | 1.1.1.1 | WP_013726137.1 or WP_019278548.1 or WP_013725933.1 or WP_019278609.1 | -
alcohol dehydrogenase (butanol) | butanol + NAD+ <-> Butanal + H+ + NADH | cytosol | 1.1.1.- | unknown gene and CBC4_RS03550 | -
alcohol dehydrogenase Propanal | H+ + NADH + Propanal <-> NAD+ + 1-Propanol | cytosol | - | CBC4_RS01780 | -
Dihydroxyacetone phosphotransferase | glycerone + Phosphoenolpyruvate -> Dihydroxyacetone phosphate + Pyruvate | cytosol | 2.7.1.121 | CBC4_RS12120 or CBC4_RS12120 or CBC4_RS12125 or CBC4_RS12130 | -
Methylglyoxal Synthase | Dihydroxyacetone phosphate -> methylglyoxal + phosphate | cytosol | 4.2.3.3 | WP_013725096.1 or CBC4_RS04460 | -
pyruvate formate lyase | CoA + Pyruvate -> Acetyl-CoA + Formate | cytosol | 2.3.1.54 | (CBC4_RS08015 or CBC4_RS10625 or CBC4_RS01785 or CBC4_RS08610 or CBC4_RS08895) or (CBC4_RS01790 or CBC4_RS10620 or CBC4_RS08605 or CBC4_RS08020 or CBC4_RS08900) | -
acetaldehyde dehydrogenase (acetylating) | Acetaldehyde + CoA + NAD+ <-> Acetyl-CoA + H+ + NADH | cytosol | 1.2.1.10 | WP_013725918.1 or (WP_019278199.1 or CBC4_RS08615 or CBC4_RS08570) | -
Acetyl-CoA:carbon-dioxide ligase (ADP-forming) | Acetyl-CoA + Carboxybiotin-carboxyl-carrier protein -> Holocarboxylase (biotin covalent bound to Lys residue of apoC) + Malonyl-CoA | cytosol | 6.4.1.2 | CBC4_RS00310 and CBC4_RS00315 | -
Pyruvate-flavodoxin oxidoreductase (EC 1.2.7.-) | Acetyl-CoA + CO2 + Reduced ferredoxin <-> CoA + Oxidized ferredoxin + H+ + Pyruvate | cytosol | 1.2.7.1 | CBC4_RS05415 | -
Hydroxyacylglutathione Hydrolase | H2O + (R)-S-lactoylglutathionate(1-) -> Reduced glutathione + H+ + D-lactate | cytosol | 3.1.2.6 | CBC4_RS05375 | -
S lactate acetaldehyde lyase formate forming | L-lactate -> Acetaldehyde + Formate | cytosol | - | CBC4_RS03400 | -
L-Lactate dehydrogenase, irreversible | 2 Ferricytochrome c + L-lactate -> 2 Ferrocytochrome C + 2 H+ + Pyruvate | cytosol | - | WP_013726170.1 or CBC4_RS03050 or CBC4_RS09870 or WP_029169716.1 | -
L-Lactate dehydrogenase (ubiquinone) | L-lactate + Ubiquinone-8 -> Pyruvate + Ubiquinol-8 | cytosol | 1.1.2.3 | CBC4_RS09870 or CBC4_RS03050 or WP_013726170.1 or WP_029169716.1 | -
L-Lactate dehydrogenase (menaquinone) | L-lactate + Menaquinone 8 -> Menaquinol 8 + Pyruvate | cytosol | 1.1.2.3 | WP_029169716.1 or CBC4_RS03050 or WP_013726170.1 or CBC4_RS09870 | -
Malic Enzyme (NADP) | L-malate + NADP+ -> CO2 + NADPH + Pyruvate | cytosol | 1.1.1.40 | CBC4_RS03200 | -

Genes: WP_013725918.1, WP_019278199.1, CBC4_RS08615, CBC4_RS08570, CBC4_RS00310, CBC4_RS00315, CBC4_RS07385, WP_013725680.1, WP_013724613.1, CBC4_RS07445, WP_013725691.1, WP_013726621.1, WP_013726137.1, WP_019278548.1, WP_013725933.1, WP_019278609.1, CBC4_RS03550, CBC4_RS01780, CBC4_RS12120, CBC4_RS12125, CBC4_RS12130, CBC4_RS05375, CBC4_RS03400, WP_013726170.1, CBC4_RS03050, CBC4_RS09870, WP_029169716.1, CBC4_RS03200, WP_013725096.1, CBC4_RS04460, CBC4_RS08015, CBC4_RS10625, CBC4_RS01785, CBC4_RS08610, CBC4_RS08895, CBC4_RS01790, CBC4_RS10620, CBC4_RS08605, CBC4_RS08020, CBC4_RS08900, CBC4_RS05415, WP_013725681.1, CBC4_RS07390